A KEGG organism pathway
Organism: Glycocaulis alkaliphilus (Prokaryotes > Bacteria > Alphaproteobacteria > Glycocaulis)
Derived from the reference map by orthology, which does not show that the pathway is active here.
Only part of this genome's gene assignments is listed here.

Reaction sequence 1:
1) D-Fructose 6-phosphate => D-Glucosamine 6-phosphate. L-Glutamine + D-Fructose 6-phosphate <=> L-Glutamate + D-Glucosamine 6-phosphate (R00768, EC 2.6.1.16). Catalysed by glutamine---fructose-6-phosphate transaminase (isomerizing): X907_0506, X907_0547.
2) D-Glucosamine 6-phosphate => alpha-D-Glucosamine 1-phosphate. alpha-D-Glucosamine 1-phosphate <=> D-Glucosamine 6-phosphate (R02060, EC 5.4.2.10). Catalysed by phosphoglucosamine mutase: X907_2350.
3) alpha-D-Glucosamine 1-phosphate => N-Acetyl-alpha-D-glucosamine 1-phosphate. Acetyl-CoA + alpha-D-Glucosamine 1-phosphate <=> CoA + N-Acetyl-alpha-D-glucosamine 1-phosphate (R05332, EC 2.3.1.157). Catalysed by bifunctional UDP-N-acetylglucosamine pyrophosphorylase / glucosamine-1-phosphate N-acetyltransferase: X907_2471.
4) N-Acetyl-alpha-D-glucosamine 1-phosphate => UDP-N-acetyl-alpha-D-glucosamine. UTP + N-Acetyl-alpha-D-glucosamine 1-phosphate <=> Diphosphate + UDP-N-acetyl-alpha-D-glucosamine (R00416, EC 2.7.7.23). Catalysed by bifunctional UDP-N-acetylglucosamine pyrophosphorylase / glucosamine-1-phosphate N-acetyltransferase: X907_2471.
5) UDP-N-acetyl-alpha-D-glucosamine => UDP-N-acetyl-3-(1-carboxyvinyl)-D-glucosamine. Phosphoenolpyruvate + UDP-N-acetyl-alpha-D-glucosamine <=> UDP-N-acetyl-3-(1-carboxyvinyl)-D-glucosamine + Orthophosphate (R00660, EC 2.5.1.7). Catalysed by UDP-N-acetylglucosamine 1-carboxyvinyltransferase: X907_2534.
6) UDP-N-acetyl-3-(1-carboxyvinyl)-D-glucosamine => UDP-N-acetylmuramate. UDP-N-acetylmuramate + NAD+ <=> UDP-N-acetyl-3-(1-carboxyvinyl)-D-glucosamine + NADH + H+ (R03191, EC 1.3.1.98). Catalysed by UDP-N-acetylmuramate dehydrogenase: X907_0668. Alternatively: UDP-N-acetylmuramate + NADP+ <=> UDP-N-acetyl-3-(1-carboxyvinyl)-D-glucosamine + NADPH + H+ (R03192, EC 1.3.1.98). Catalysed by UDP-N-acetylmuramate dehydrogenase: X907_0668.

Reaction sequence 2:
1) D-Glucose 1-phosphate => dTDP-glucose. dTTP + D-Glucose 1-phosphate <=> Diphosphate + dTDP-glucose (R02328, EC 2.7.7.24). Catalysed by glucose-1-phosphate thymidylyltransferase: X907_0502, X907_0543.
2) dTDP-glucose => dTDP-4-oxo-6-deoxy-D-glucose. dTDP-glucose <=> dTDP-4-oxo-6-deoxy-D-glucose + H2O (R06513, EC 4.2.1.46). Catalysed by dTDP-glucose 4,6-dehydratase: X907_0501, X907_0542.
3) dTDP-4-oxo-6-deoxy-D-glucose <=> dTDP-4-dehydro-beta-L-rhamnose (R06514, EC 5.1.3.13). Catalysed by dTDP-4-dehydrorhamnose 3,5-epimerase: X907_0929.
4) dTDP-4-dehydro-beta-L-rhamnose => dTDP-L-rhamnose. dTDP-L-rhamnose + NADP+ <=> dTDP-4-dehydro-beta-L-rhamnose + NADPH + H+ (R02777, EC 1.1.1.133). Catalysed by dTDP-4-dehydrorhamnose reductase: X907_0930.

Reaction sequence 3:
1) GDP-mannose => GDP-4-dehydro-6-deoxy-D-mannose. GDP-mannose <=> GDP-4-dehydro-6-deoxy-D-mannose + H2O (R00888, EC 4.2.1.47). Catalysed by GDPmannose 4,6-dehydratase: X907_0575.
2) GDP-4-dehydro-6-deoxy-D-mannose => GDP-L-fucose. GDP-L-fucose + NADP+ <=> GDP-4-dehydro-6-deoxy-D-mannose + NADPH + H+ (R05692, EC 1.1.1.271). Catalysed by GDP-L-fucose synthase: X907_0576.

Reaction sequence 4:
1) UDP-glucose => UDP-glucuronate. UDP-glucose + H2O + 2 NAD+ <=> UDP-glucuronate + 2 NADH + 2 H+ (R00286, EC 1.1.1.22). Catalysed by UDPglucose 6-dehydrogenase: X907_0203, X907_0549.
2) UDP-glucuronate <=> UDP-D-galacturonate (R01385, EC 5.1.3.6). Catalysed by UDP-glucuronate 4-epimerase: X907_0550, X907_2597.

Reaction sequence 5:
1) UDP-N-acetyl-alpha-D-glucosamine <=> UDP-N-acetyl-D-mannosamine (R00420, EC 5.1.3.14). Catalysed by UDP-N-acetylglucosamine 2-epimerase (non-hydrolysing): X907_2163.
2) UDP-N-acetyl-D-mannosamine => UDP-N-acetyl-D-mannosaminouronate. UDP-N-acetyl-D-mannosamine + 2 NAD+ + H2O <=> UDP-N-acetyl-D-mannosaminouronate + 2 NADH + 2 H+ (R03317, EC 1.1.1.336). Catalysed by UDP-N-acetyl-D-mannosaminuronic acid dehydrogenase: X907_2162.

Reaction sequence 6 (genes listed for only part of it):
1) D-Ribulose 5-phosphate => D-Arabinose 5-phosphate. D-Arabinose 5-phosphate <=> D-Ribulose 5-phosphate (R01530, EC 5.3.1.13). Catalysed by arabinose-5-phosphate isomerase: X907_0499, X907_0540.
2) D-Arabinose 5-phosphate => 3-Deoxy-D-manno-octulosonate 8-phosphate. 3-Deoxy-D-manno-octulosonate 8-phosphate + Orthophosphate <=> Phosphoenolpyruvate + D-Arabinose 5-phosphate + H2O (R03254, EC 2.5.1.55). Catalysed by 2-dehydro-3-deoxyphosphooctonate aldolase (KDO 8-P synthase): X907_1640.
3) 3-Deoxy-D-manno-octulosonate 8-phosphate => 3-Deoxy-D-manno-octulosonate. Reaction R03350.
4) 3-Deoxy-D-manno-octulosonate => CMP-3-deoxy-D-manno-octulosonate. CTP + 3-Deoxy-D-manno-octulosonate <=> Diphosphate + CMP-3-deoxy-D-manno-octulosonate (R03351, EC 2.7.7.38). Catalysed by 3-deoxy-manno-octulosonate cytidylyltransferase (CMP-KDO synthetase): X907_2344.

Reaction sequence 7 (genes listed for only part of it):
1) 1,6-Anhydro-N-acetyl-beta-muramate => N-Acetylmuramic acid 6-phosphate. ATP + 1,6-Anhydro-N-acetyl-beta-muramate + H2O <=> ADP + N-Acetylmuramic acid 6-phosphate (R12755, EC 2.7.1.170). Catalysed by anhydro-N-acetylmuramic acid kinase: X907_1487.
2) N-Acetylmuramic acid 6-phosphate => N-Acetylmuramate. Reaction R11785.
3) N-Acetylmuramate => N-Acetylmuramic acid alpha-1-phosphate. N-Acetylmuramate + ATP <=> N-Acetylmuramic acid alpha-1-phosphate + ADP (R11024, EC 2.7.1.221). Catalysed by N-acetylmuramate 1-kinase: X907_2624.
4) N-Acetylmuramic acid alpha-1-phosphate => UDP-N-acetylmuramate. N-Acetylmuramic acid alpha-1-phosphate + UTP <=> UDP-N-acetylmuramate + Diphosphate (R11025, EC 2.7.7.99). Catalysed by N-acetyl-alpha-D-muramate 1-phosphate uridylyltransferase: X907_2623.

Reaction sequence 8 (genes listed for only part of it):
1) alpha-D-Glucose => alpha-D-Glucose 6-phosphate. Reaction R01786 or R02189.
2) alpha-D-Glucose 6-phosphate => D-Glucose 1-phosphate. D-Glucose 1-phosphate <=> alpha-D-Glucose 6-phosphate (R00959, EC 5.4.2.2). Catalysed by phosphomannomutase / phosphoglucomutase: X907_0500, X907_0541.
3) D-Glucose 1-phosphate => UDP-glucose. UTP + D-Glucose 1-phosphate <=> Diphosphate + UDP-glucose (R00289, EC 2.7.7.9). Catalysed by UTP--glucose-1-phosphate uridylyltransferase: X907_0507, X907_0548.

Further reactions:
UDP-N-acetyl-alpha-D-glucosamine => UDP-2-acetamido-2,6-dideoxy-beta-L-arabino-hexos-4-ulose. UDP-N-acetyl-alpha-D-glucosamine <=> UDP-2-acetamido-2,6-dideoxy-beta-L-arabino-hexos-4-ulose + H2O (R09697, EC 4.2.1.115). Catalysed by UDP-N-acetylglucosamine 4,6-dehydratase: X907_2199.
UDP-N-acetyl-alpha-D-glucosamine => UDP-2-acetamido-4-dehydro-2,6-dideoxyglucose. UDP-N-acetyl-alpha-D-glucosamine <=> UDP-2-acetamido-4-dehydro-2,6-dideoxyglucose + H2O (R10266, EC 4.2.1.135). Catalysed by UDP-N-acetylglucosamine 4,6-dehydratase: X907_2151.
D-glycero-beta-D-manno-Heptose 7-phosphate => D-glycero-beta-D-manno-Heptose 1,7-bisphosphate. ATP + D-glycero-beta-D-manno-Heptose 7-phosphate <=> ADP + D-glycero-beta-D-manno-Heptose 1,7-bisphosphate (R05646, EC 2.7.1.167). Catalysed by D-beta-D-heptose 7-phosphate kinase / D-beta-D-heptose 1-phosphate adenosyltransferase: X907_1639.
D-glycero-beta-D-manno-Heptose 1-phosphate => ADP-D-glycero-beta-D-manno-heptose. ATP + D-glycero-beta-D-manno-Heptose 1-phosphate <=> Diphosphate + ADP-D-glycero-beta-D-manno-heptose (R05644, EC 2.7.7.70). Catalysed by D-beta-D-heptose 7-phosphate kinase / D-beta-D-heptose 1-phosphate adenosyltransferase: X907_1639.
UDP-2-acetamido-2-deoxy-alpha-D-ribo-hex-3-uluronate => UDP-2-acetamido-3-amino-2,3-dideoxy-alpha-D-glucuronate. UDP-2-acetamido-2-deoxy-alpha-D-ribo-hex-3-uluronate + L-Glutamate <=> UDP-2-acetamido-3-amino-2,3-dideoxy-alpha-D-glucuronate + 2-Oxoglutarate (R10141, EC 2.6.1.98). Catalysed by UDP-2-acetamido-2-deoxy-ribo-hexuluronate aminotransferase: X907_0503.
D-Mannose 6-phosphate <=> D-Mannose 1-phosphate (R01818, EC 5.4.2.8). Catalysed by phosphomannomutase / phosphoglucomutase: X907_0500, X907_0541.
alpha-D-Glucose 6-phosphate <=> D-Fructose 6-phosphate (R13199, EC 5.3.1.9). Catalysed by glucose-6-phosphate isomerase: X907_2337.
N-Acetyl-D-glucosamine => N-Acetyl-alpha-D-glucosamine 1-phosphate. N-Acetyl-D-glucosamine + ATP <=> N-Acetyl-alpha-D-glucosamine 1-phosphate + ADP (R08968, EC 2.7.1.162, 2.7.1.-). Catalysed by N-acetylmuramate 1-kinase: X907_2624.
D-Fructose => D-Fructose 6-phosphate. ATP + D-Fructose <=> ADP + D-Fructose 6-phosphate (R00760, EC 2.7.1.4). Catalysed by fructokinase: X907_1393.

The pathway described above: Biosynthesis of nucleotide sugars - Glycocaulis alkaliphilus
KEGG pathway gak01250
Class: Pathway map

Modules complete in this genome:
dTDP-L-Rha biosynthesis, Glc-1P => dTDP-L-Rha (M00793)
UDP-GlcNAc biosynthesis, prokaryotes, Fru-6P => UDP-GlcNAc (M00909)
UDP-MurNAc biosynthesis, Fru-6P => UDP-MurNAc (M00995)
GDP-L-Fuc biosynthesis, GDP-Man => GDP-L-Fuc (M01016)
UDP-GlcA/GalA biosynthesis, UDP-Glc => UDP-GlcA => UDP-GalA (M00999)
UDP-ManNAcA biosynthesis, UDP-GlcNAc => UDP-ManNAcA (M01014)
